One subsystem of Aliivibrio_salmonicida_A_A32_bc76_testmultiplegenomes (TheMEMOLab/SalmonMicrobialGenomeAtlas_SMGA), a genome-scale metabolic model of Aliivibrio salmonicida: 13 reactions and 8 genes.

- Glyceraldehyde 3-phosphate + H+ + Pyruvate -> CO2 + 1-deoxy-D-xylulose 5-phosphate in the cytosol. 1-deoxy-D-xylulose 5-phosphate synthase (EC 2.2.1.7), encoded by Aliivibrio_salmonicida_A_A32_bc76__testmultiplegenomes.RAST.CDS.719.
- 1-deoxy-D-xylulose 5-phosphate + H+ + NADPH <-> 2-C-methyl-D-erythritol 4-phosphate + NADP+ in the cytosol. 1-deoxy-D-xylulose reductoisomerase, reversible, encoded by Aliivibrio_salmonicida_A_A32_bc76__testmultiplegenomes.RAST.CDS.2243.
- 2-C-methyl-D-erythritol 4-phosphate + CTP + H+ -> 4-(cytidine 5-diphospho)-2-C-methyl-D-erythritol + Diphosphate in the cytosol. 2-C-methyl-D-erythritol 4-phosphate cytidylyltransferase (EC 2.7.7.60), encoded by Aliivibrio_salmonicida_A_A32_bc76__testmultiplegenomes.RAST.CDS.2346.
- 4-(cytidine 5-diphospho)-2-C-methyl-D-erythritol + ATP -> 2-phospho-4-(cytidine 5-diphospho)-2-C-methyl-D-erythritol + ADP + H+ in the cytosol. 4-(cytidine 5-diphospho)-2-C-methyl-D-erythritol kinase (EC 2.7.1.148), encoded by Aliivibrio_salmonicida_A_A32_bc76__testmultiplegenomes.RAST.CDS.774.
- 2-phospho-4-(cytidine 5-diphospho)-2-C-methyl-D-erythritol -> 2-C-methyl-D-erythritol 2,4-cyclodiphosphate + CMP in the cytosol. 2-C-methyl-D-erythritol 2,4-cyclodiphosphate synthase (EC 4.6.1.12), encoded by Aliivibrio_salmonicida_A_A32_bc76__testmultiplegenomes.RAST.CDS.2345.
- 2-C-methyl-D-erythritol 2,4-cyclodiphosphate + NADH -> 1-hydroxy-2-methyl-2-(E)-butenyl 4-diphosphate + H2O + NAD+ in the cytosol. 2C-methyl-D-erythritol 2,4 cyclodiphosphate dehydratase, no gene assigned.
- 1-hydroxy-2-methyl-2-(E)-butenyl 4-diphosphate + H+ + NADH -> Dimethylallyl diphosphate + H2O + NAD+ in the cytosol. 1-hydroxy-2-methyl-2-(E)-butenyl 4-diphosphate reductase (dmpp) (EC 1.17.1.2), encoded by Aliivibrio_salmonicida_A_A32_bc76__testmultiplegenomes.RAST.CDS.464.
- 1-hydroxy-2-methyl-2-(E)-butenyl 4-diphosphate + H+ + NADPH -> H2O + Isopentenyl diphosphate + NADP+ in the cytosol. isopentenyl-diphosphateNAD(P)+ oxidoreductase, encoded by Aliivibrio_salmonicida_A_A32_bc76__testmultiplegenomes.RAST.CDS.464.
- 2-trans,6-trans,10-trans-geranylgeranyl diphosphate(3-) + Isopentenyl diphosphate -> all-trans-Pentaprenyl diphosphate + Diphosphate in the cytosol. geranylgeranyltranstransferase (EC 2.5.1.81), encoded by Aliivibrio_salmonicida_A_A32_bc76__testmultiplegenomes.RAST.CDS.243.
- Isopentenyl diphosphate + all-trans-Pentaprenyl diphosphate -> all-trans-Hexaprenyl diphosphate + Diphosphate in the cytosol. trans-pentaprenyltranstransferase (EC 2.5.1.-), encoded by Aliivibrio_salmonicida_A_A32_bc76__testmultiplegenomes.RAST.CDS.243.
- all-trans-Hexaprenyl diphosphate + Isopentenyl diphosphate -> all-trans-Heptaprenyl diphosphate + Diphosphate in the cytosol. trans-hexaprenyltranstransferase (EC 2.5.1.-), encoded by Aliivibrio_salmonicida_A_A32_bc76__testmultiplegenomes.RAST.CDS.243.
- 7 Isopentenyl diphosphate + trans,trans,cis-Geranylgeranyl diphosphate -> 7 Diphosphate + Undecaprenyl diphosphate in the cytosol. di-trans,poly-cis-Decaprenyl-diphosphate:isopentenyl-diphosphate, no gene assigned.
- 4-hydroxybenzoate + all-trans-Nonaprenyl diphosphate; solanesyl diphosphate <-> Nonaprenyl-4-hydroxybenzoate + Diphosphate in the cytosol. solanesyl-diphosphate:4-hydroxybenzoate nonaprenyltransferase, encoded by Aliivibrio_salmonicida_A_A32_bc76__testmultiplegenomes.RAST.CDS.2703.

Genes: Aliivibrio_salmonicida_A_A32_bc76__testmultiplegenomes.RAST.CDS.774, Aliivibrio_salmonicida_A_A32_bc76__testmultiplegenomes.RAST.CDS.464, Aliivibrio_salmonicida_A_A32_bc76__testmultiplegenomes.RAST.CDS.2243, Aliivibrio_salmonicida_A_A32_bc76__testmultiplegenomes.RAST.CDS.719, Aliivibrio_salmonicida_A_A32_bc76__testmultiplegenomes.RAST.CDS.243, Aliivibrio_salmonicida_A_A32_bc76__testmultiplegenomes.RAST.CDS.2345, Aliivibrio_salmonicida_A_A32_bc76__testmultiplegenomes.RAST.CDS.2346, Aliivibrio_salmonicida_A_A32_bc76__testmultiplegenomes.RAST.CDS.2703

Subsystem: Terpenoid backbone biosynthesis